D-arabinose degradation V in Phenylobacterium zucineum
Subsystem of Phenylobacterium-zucineum (paromita98/RECONSTRUCTION-OF-GENOME-SCALE-METABOLIC-MODEL), a genome-scale metabolic model of Phenylobacterium zucineum. It holds 26 reactions.

1. Glycerol:NAD+ oxidoreductase (rxn00763_c0), EC 1.1.1.1
   NAD + Glycerol <-> H+ + NADH + D-Glyceraldehyde  (cytosol)

2. Glycerol:NADP+ oxidoreductase (rxn00765_c0), EC 1.1.1.21, 1.1.1.139
   NADP + Glycerol <-> H+ + NADPH + D-Glyceraldehyde  (cytosol)

3. Xylitol:NADP+ oxidoreductase (rxn01043_c0), EC 1.1.1.21, 1.1.1.139
   NADP + Xylitol <-> H+ + NADPH + Xylose  (cytosol)

4. L-Arabitol:NAD+ 1-oxidoreductase (rxn01290_c0), EC 1.1.1.21, 1.1.1.139
   NAD + L-Lyxitol <-> H+ + NADH + L-Arabinose  (cytosol)

5. L-Arabitol:NADP+ 1-oxidoreductase (rxn01291_c0), EC 1.1.1.21, 1.1.1.139
   NADP + L-Lyxitol <-> H+ + NADPH + L-Arabinose  (cytosol)

6. D-Glucitol:NADP+ 1-oxidoreductase (rxn01310_c0), EC 1.1.1.21, 1.1.1.139
   NADP + Sorbitol <-> H+ + D-Glucose + NADPH  (cytosol)

7. Propane-1,2-diol:NAD+ 1-oxidoreductase (rxn01879_c0), EC 1.1.1.21, 1.1.1.139
   NADP + 1,2-Propanediol <-> H+ + NADPH + Lactaldehyde  (cytosol)

8. Lactaldehyde:NAD+ 1-oxidoreductase (rxn01835_c0), EC 1.1.1.21, 1.1.1.139
   NAD + Lactaldehyde <-> H+ + NADH + 2-Oxopropanal  (cytosol)

9. (R)-Lactaldehyde:NAD+ oxidoreductase (rxn01831_c0), EC 1.1.1.21, 1.1.1.139
   NAD + D-Lactaldehyde <-> H+ + NADH + 2-Oxopropanal  (cytosol)

10. Lactaldehyde:NAD+ 1-oxidoreductase (rxn15341_c0), EC 1.1.1.21, 1.1.1.139
   NAD + L-Lactaldehyde <-> H+ + NADH + 2-Oxopropanal  (cytosol)

11. Alditol:NAD+ 1-oxidoreductase (rxn06252_c0), EC 1.1.1.21, 1.1.1.139
   NAD + Alditol <-> H+ + NADH + Aldose  (cytosol)

12. Alditol:NADP+ 1-oxidoreductase (rxn06253_c0), EC 1.1.1.21, 1.1.1.139
   NADP + Alditol <-> H+ + NADPH + Aldose  (cytosol)

13. galactitol:NAD+ 1-oxidoreductase (rxn11551_c0), EC 1.1.1.21, 1.1.1.139
   H+ + NADH + Galactose <-> NAD + Dulcose  (cytosol)

14. galactitol:NADP+ 1-oxidoreductase (rxn11552_c0), EC 1.1.1.21, 1.1.1.139
   H+ + NADPH + Galactose <-> NADP + Dulcose  (cytosol)

15. galactitol:NAD+ 1-oxidoreductase (rxn15122_c0), EC 1.1.1.21, 1.1.1.139
   H+ + NADH + beta D-Galactose <-> NAD + Dulcose  (cytosol)

16. galactitol:NAD+ 1-oxidoreductase (rxn15123_c0), EC 1.1.1.21, 1.1.1.139
   H+ + NADH + alpha-D-Galactose <-> NAD + Dulcose  (cytosol)

17. galactitol:NADP+ 1-oxidoreductase (rxn15126_c0), EC 1.1.1.21, 1.1.1.139
   H+ + NADPH + beta D-Galactose <-> NADP + Dulcose  (cytosol)

18. galactitol:NADP+ 1-oxidoreductase (rxn15127_c0), EC 1.1.1.21, 1.1.1.139
   H+ + NADPH + alpha-D-Galactose <-> NADP + Dulcose  (cytosol)

19. xylitol:NADP+ oxidoreductase (rxn15189_c0), EC 1.1.1.21, 1.1.1.139
   NADP + Xylitol <-> H+ + NADPH + alpha-D-Xylose  (cytosol)

20. xylitol:NADP+ oxidoreductase (rxn15190_c0), EC 1.1.1.21, 1.1.1.139
   NADP + Xylitol <-> H+ + NADPH + beta-D-Xylose  (cytosol)

21. L-Arabitol:NAD+ 1-oxidoreductase (rxn15238_c0), EC 1.1.1.21, 1.1.1.139
   NAD + L-Lyxitol <-> H+ + NADH + beta-L-Arabinose  (cytosol)

22. L-Arabitol:NADP+ 1-oxidoreductase (rxn15240_c0), EC 1.1.1.21, 1.1.1.139
   NADP + L-Lyxitol <-> H+ + NADPH + beta-L-Arabinose  (cytosol)

23. L-Arabitol:NAD+ 1-oxidoreductase (rxn15239_c0), EC 1.1.1.21, 1.1.1.139
   NAD + L-Lyxitol <-> H+ + NADH + alpha-L-Arabinose  (cytosol)

24. L-Arabitol:NADP+ 1-oxidoreductase (rxn15241_c0), EC 1.1.1.21, 1.1.1.139
   NADP + L-Lyxitol <-> H+ + NADPH + alpha-L-Arabinose  (cytosol)

25. Propane-1,2-diol:NAD+ 1-oxidoreductase (rxn15345_c0), EC 1.1.1.21, 1.1.1.139
   NADP + (2S)-propane-1,2-diol <-> H+ + NADPH + L-Lactaldehyde  (cytosol)

26. Propane-1,2-diol:NAD+ 1-oxidoreductase (rxn15346_c0), EC 1.1.1.21, 1.1.1.139
   NADP + (R)-1,2-Propanediol <-> H+ + NADPH + D-Lactaldehyde  (cytosol)